Riboflavin metabolism in Listeria monocytogenes 07PF0776
Subsystem of Path2Models BMID000000142608, a genome-scale metabolic model of Listeria monocytogenes 07PF0776. It holds 5 reactions and 2 genes.
The model assigns no subsystems; reactions are grouped by the KEGG pathway of their KEGG reaction, so a group may be only a fragment of its pathway. Arrows are two-way because the pipeline did not curate directions.

1. ATP:FMN adenylyltransferase, EC 2.7.7.2
   H(+) + ATP + flavin mononucleotide <-> diphosphate(3-) + FAD  (intracellular)
   Genes: MUO_06865
   KEGG R00161

2. ATP:riboflavin 5'-phosphotransferase, EC 2.7.1.26
   H(+) + flavin mononucleotide + ADP <-> riboflavin + ATP  (intracellular)
   Genes: MUO_06865
   KEGG R00549

3. CTP:riboflavin 5'-phosphotransferase, EC 2.7.1.161
   H(+) + CDP + flavin mononucleotide <-> riboflavin + CTP(3-)  (intracellular)
   Genes: MUO_06865
   KEGG R08574

4. FMNH2:NADP+ oxidoreductase, EC 1.5.1.-, 1.5.1.29, 1.5.1.38, 1.5.1.39
   2 H(+) + flavin mononucleotide + NADPH <-> FMNH2 + NADP(+)  (intracellular)
   Genes: MUO_11730
   KEGG R05706

5. FMNH2:NAD+ oxidoreductase, EC 1.5.1.-, 1.5.1.29, 1.5.1.39, 1.5.1.41, 1.5.1.42
   2 H(+) + NADH(2-) + flavin mononucleotide <-> FMNH2 + NAD(+)  (intracellular)
   Genes: MUO_11730
   KEGG R05705